1382925.3 (emmamglass/PATHGENN): Biotin metabolism
Organism: Helicobacter pylori oki673
6 reactions and 5 genes.
The model file names no subsystems; reactions are grouped by the subsystem or pathway that their identifiers have in BiGG, VMH, KEGG or MetaCyc, so a group may be only a fragment of its pathway.
The model names genes by KEGG entries, such as hpyg:HPOKI673_03050. These are probably homologs, not this organism's own genes.

1. 6-Carboxyhexanoyl-Coa:L-Alanine C-Carboxyhexanoyltransferase (Decarboxylating) (rxn02297_c), EC 2.3.1.47
   Pimeloyl-CoA + L-Alanine + H+ <=> 8-Amino-7-oxononanoate + CoA + CO2  (cytosol)
   Genes: hpyg:HPOKI673_03050

2. 7,8-diaminonanoate transaminase (rxn27779_c), EC 2.6.1.62
   8-Amino-7-oxononanoate + S-Adenosyl-L-methionine <=> 7-8-Diaminononanoate + S-Adenosyl-4-methylthio-2-oxobutanoate  (cytosol)
   Genes: hpyg:HPOKI673_04950

3. 7,8-Diaminononanoate:carbon-dioxide cyclo-ligase (rxn27785_c), EC 6.3.3.3
   ATP + CO2 + 7-8-Diaminononanoate => Dethiobiotin + ADP + Phosphate + 3 H+  (cytosol)
   Genes: hpyg:HPOKI673_07875

4. Biotin:CoA ligase (AMP-forming) (rxn00792_c), EC 6.2.1.11, 6.3.4.10, 6.3.4.11
   BIOT + ATP => Biotinyl-5-AMP + PPi  (cytosol)
   Genes: hpf:HPF30_0249

5. Biotinyl-5'-AMP:apo-[carboxylase] ligase (AMP-forming) (rxn06864_c), EC 6.3.4.10, 6.3.4.11, 6.3.4.15
   Apo-[carboxylase] + Biotinyl-5-AMP <=> AMP + 2 H+ + Holo-[carboxylase]  (cytosol)
   Genes: hpf:HPF30_0249

6. S-Adenosyl-L-Methionine:Malonyl-Coa O-Methyltransferase (rxn16385_c), EC 2.1.1.197
   S-Adenosyl-L-methionine + Malonyl-CoA <=> Malonyl-CoA methyl ester + S-Adenosyl-homocysteine  (cytosol)
   Genes: hpyg:HPOKI673_06310

Genes: hpyg:HPOKI673_04950, hpyg:HPOKI673_03050, hpyg:HPOKI673_07875, hpf:HPF30_0249, hpyg:HPOKI673_06310